Lactobacillus salivarius strain NCIMB702343 (Tjmoutinho/Lactobacillus): Starch and sucrose metabolism
Organism: Ligilactobacillus salivarius
6 reactions and 7 genes.
The model file names no subsystems; reactions are grouped by the subsystem or pathway that their identifiers have in BiGG, VMH, KEGG or MetaCyc, so a group may be only a fragment of its pathway.

reaction | equation | compartment | EC | gene rule | PMID
rxn00695_c: ATP:alpha-D-glucose-1-phosphate adenylyltransferase | ATP + Glucose-1-phosphate ⇌ PPi + ADPglucose | cytosol | 2.7.7.27 | 1624__SBML_DOT-SBML_DOT__peg_._858 and 1624__SBML_DOT-SBML_DOT__peg_._859 | -
rxn01966_c: alpha,alpha-Trehalose:orthophosphate beta-D-glucosyltransferase | Phosphate + TRHL ⇌ D-Glucose + beta-D-Glucose 1-phosphate | cytosol | 2.4.1.64 | 1624__SBML_DOT-SBML_DOT__peg_._846 | -
rxn01132_c: Maltose:phosphate 1-beta-D-glucosyltransferase | Phosphate + Maltose ⇌ D-Glucose + beta-D-Glucose 1-phosphate | cytosol | 2.4.1.8 | 1624__SBML_DOT-SBML_DOT__peg_._846 | -
rxn00606_c: alpha,alpha-Trehalose-6-phosphate phosphoglucohydrolase | H2O + Trehalose 6-phosphate ⇌ D-Glucose + D-glucose-6-phosphate | cytosol | 3.2.1.122, 3.2.1.93 | 1624__SBML_DOT-SBML_DOT__peg_._1158 or 1624__SBML_DOT-SBML_DOT__peg_._1361 | -
rxn01967_c: beta-D-Glucose 1-phosphate 1,6-phosphomutase | beta-D-Glucose 1-phosphate ⇌ beta-D-Glucose 6-phosphate | cytosol | 5.4.2.6 | 1624__SBML_DOT-SBML_DOT__peg_._845 or 1624__SBML_DOT-SBML_DOT__peg_._845 | -
rxn01215_c: 3-phospho-D-glyceroyl-phosphate:alpha-D-glucose-1-phosphate 6-phosphotransferase | H+ + Glucose-1-phosphate + 1,3-Bisphospho-D-glycerate ⇌ 3-Phosphoglycerate + alpha-D-glucose-1,6-biphosphate | cytosol | 2.7.1.106 | 1624__SBML_DOT-SBML_DOT__peg_._117 | -

Genes: 1624__SBML_DOT-SBML_DOT__peg_._858, 1624__SBML_DOT-SBML_DOT__peg_._859, 1624__SBML_DOT-SBML_DOT__peg_._846, 1624__SBML_DOT-SBML_DOT__peg_._117, 1624__SBML_DOT-SBML_DOT__peg_._845, 1624__SBML_DOT-SBML_DOT__peg_._1158, 1624__SBML_DOT-SBML_DOT__peg_._1361